One subsystem of iJL208 with inactive CHTNDAe (jclachance/iJL208), a genome-scale metabolic model of an organism or community that the file does not name: 64 reactions and 43 genes.

- Acetate [cytosol] <=> Acetate [extracellular space]. Acetate transporter, no gene assigned.
- Adenine [cytosol] + H+ [extracellular space] <=> Adenine [extracellular space] + H+ [cytosol]. Adenine transport in via proton symport, encoded by nox [Mfl653] or Mfl413 or Mfl658.
- L-Arginine [extracellular space] + H+ [extracellular space] => L-Arginine [cytosol] + H+ [cytosol]. L-arginine transport in via proton symport, encoded by Mfl605 or (Mfl183 and Mfl184).
- L-Ascorbate [extracellular space] + Phosphoenolpyruvate [cytosol] => L-ascorbate-6-phosphate [cytosol] + Pyruvate [cytosol]. L-ascorbate transport via PEP:Pyr PTS, encoded by ulaA [Mfl643] and Mfl565.
- L-Asparagine [extracellular space] + H+ [extracellular space] => L-Asparagine [cytosol] + H+ [cytosol]. L-asparagine transport in via proton symport, encoded by Mfl605 or (Mfl183 and Mfl184).
- Choline [cytosol] <=> Choline [extracellular space]. Choline transport diffusion, no gene assigned.
- CO2 [extracellular space] <=> CO2 [cytosol]. CO2 transporter via diffusion, no gene assigned.
- Coenzyme A [extracellular space] <=> Coenzyme A [cytosol]. CoA transporter, no gene assigned.
- L-alanyl-L-aspartate [extracellular space] + ATP [cytosol] + H2O [cytosol] => ADP [cytosol] + L-alanyl-L-aspartate [cytosol] + H+ [cytosol] + Phosphate [cytosol]. Dipeptide transport via ABC system (ala-asp), encoded by Mfl094 and Mfl095 and Mfl096 and dppF [Mfl097] and Mfl098.
- ATP [cytosol] + glycyl-L-glutamic acid [extracellular space] + H2O [cytosol] => ADP [cytosol] + glycyl-L-glutamic acid [cytosol] + H+ [cytosol] + Phosphate [cytosol]. Dipeptide transport via ABC system (gly-glu), encoded by Mfl094 and Mfl095 and Mfl096 and dppF [Mfl097] and Mfl098.
- ATP [cytosol] + N-Glycyl-L-methionine [extracellular space] + H2O [cytosol] => ADP [cytosol] + N-Glycyl-L-methionine [cytosol] + H+ [cytosol] + Phosphate [cytosol]. Dipeptide transport via ABC system (gly-met), encoded by Mfl094 and Mfl095 and Mfl096 and dppF [Mfl097] and Mfl098.
- ATP [cytosol] + H2O [cytosol] + met-L-ala-L [extracellular space] => ADP [cytosol] + H+ [cytosol] + met-L-ala-L [cytosol] + Phosphate [cytosol]. Dipeptide transport via ABC system (met-ala), encoded by Mfl094 and Mfl095 and Mfl096 and dppF [Mfl097] and Mfl098.
- ATP [cytosol] + N-glycyl-L-aspartic acid [extracellular space] + H2O [cytosol] => ADP [cytosol] + N-glycyl-L-aspartic acid [cytosol] + H+ [cytosol] + Phosphate [cytosol]. Dipeptide transport via ABC system (gly-asp), encoded by Mfl094 and Mfl095 and Mfl096 and dppF [Mfl097] and Mfl098.
- ATP [cytosol] + L-Proline, 1-glycyl- [extracellular space] + H2O [cytosol] => ADP [cytosol] + L-Proline, 1-glycyl- [cytosol] + H+ [cytosol] + Phosphate [cytosol]. Dipeptide transport via ABC system (gly-pro-L), encoded by Mfl094 and Mfl095 and Mfl096 and dppF [Mfl097] and Mfl098.
- ATP [cytosol] + Cys-Gly [extracellular space] + H2O [cytosol] => ADP [cytosol] + Cys-Gly [cytosol] + H+ [cytosol] + Phosphate [cytosol]. Dipeptide transport via ABC system (cgly), encoded by Mfl094 and Mfl095 and Mfl096 and dppF [Mfl097] and Mfl098.
- ala-L-gln-L [extracellular space] + ATP [cytosol] + H2O [cytosol] => ADP [cytosol] + ala-L-gln-L [cytosol] + H+ [cytosol] + Phosphate [cytosol]. Dipeptide transport via ABC system (ala-gln), encoded by Mfl094 and Mfl095 and Mfl096 and dppF [Mfl097] and Mfl098.
- ala-L-glu-L [extracellular space] + ATP [cytosol] + H2O [cytosol] => ADP [cytosol] + ala-L-glu-L [cytosol] + H+ [cytosol] + Phosphate [cytosol]. Dipeptide transport via ABC system (ala-glu), encoded by Mfl094 and Mfl095 and Mfl096 and dppF [Mfl097] and Mfl098.
- L-alanylglycine [extracellular space] + ATP [cytosol] + H2O [cytosol] => L-alanylglycine [cytosol] + ADP [cytosol] + H+ [cytosol] + Phosphate [cytosol]. Dipeptide transport via ABC system (ala-gly), encoded by Mfl094 and Mfl095 and Mfl096 and dppF [Mfl097] and Mfl098.
- Alanylhistidine [extracellular space] + ATP [cytosol] + H2O [cytosol] => ADP [cytosol] + Alanylhistidine [cytosol] + H+ [cytosol] + Phosphate [cytosol]. Dipeptide transport via ABC system (ala-his), encoded by Mfl094 and Mfl095 and Mfl096 and dppF [Mfl097] and Mfl098.
- N-L-Alanyl-L-leucine [extracellular space] + ATP [cytosol] + H2O [cytosol] => ADP [cytosol] + N-L-Alanyl-L-leucine [cytosol] + H+ [cytosol] + Phosphate [cytosol]. Dipeptide transport via ABC system (ala-leu), encoded by Mfl094 and Mfl095 and Mfl096 and dppF [Mfl097] and Mfl098.
- N-L-alanyl-L-threonine [extracellular space] + ATP [cytosol] + H2O [cytosol] => ADP [cytosol] + N-L-alanyl-L-threonine [cytosol] + H+ [cytosol] + Phosphate [cytosol]. Dipeptide transport via ABC system (ala-thr), encoded by Mfl094 and Mfl095 and Mfl096 and dppF [Mfl097] and Mfl098.
- ATP [cytosol] + glycyl-L-asparagine [extracellular space] + H2O [cytosol] => ADP [cytosol] + glycyl-L-asparagine [cytosol] + H+ [cytosol] + Phosphate [cytosol]. Dipeptide transport via ABC system (gly-asn), encoded by Mfl094 and Mfl095 and Mfl096 and dppF [Mfl097] and Mfl098.
- ATP [cytosol] + L-Glycylglutamine [extracellular space] + H2O [cytosol] => ADP [cytosol] + L-Glycylglutamine [cytosol] + H+ [cytosol] + Phosphate [cytosol]. Dipeptide transport via ABC system (gly-gln), encoded by Mfl094 and Mfl095 and Mfl096 and dppF [Mfl097] and Mfl098.
- Folate [extracellular space] + H+ [extracellular space] <=> Folate [cytosol] + H+ [cytosol]. folate transport via proton simport, encoded by Mfl061 and Mfl086.
- D-Fructose [extracellular space] + Phosphoenolpyruvate [cytosol] => D-Fructose 6-phosphate [cytosol] + Pyruvate [cytosol]. Fructose transport via PEP:Pyr PTS (f6p generating), encoded by fruA [Mfl181].
- D-Glucosamine [extracellular space] + Phosphoenolpyruvate [cytosol] => D-Glucosamine 6-phosphate [cytosol] + Pyruvate [cytosol]. D-glucosamine transport via PEP:Pyr PTS, encoded by Mfl519 and Mfl565.
- D-Glucose [extracellular space] + Phosphoenolpyruvate [cytosol] => D-Glucose 6-phosphate [cytosol] + Pyruvate [cytosol]. D-glucose transport via PEP:Pyr PTS, encoded by (Mfl187 and Mfl565) or (ptsG_1 [Mfl214] and Mfl565).
- L-Glutamate [extracellular space] + Sodium [extracellular space] => L-Glutamate [cytosol] + Sodium [cytosol]. Na+/glutamate symport, encoded by Mfl652.
- ATP [cytosol] + Glycerol 3-phosphate [extracellular space] + H2O [cytosol] => ADP [cytosol] + Glycerol 3-phosphate [cytosol] + H+ [cytosol] + Phosphate [cytosol]. sn-Glycerol 3-phosphate transport via ABC system (EC 3.6.3.20), encoded by ugpE [Mfl026] and Mfl023 and ugpC [Mfl024] and ugpA [Mfl025].
- Guanine [cytosol] + H+ [extracellular space] <=> Guanine [extracellular space] + H+ [cytosol]. Guanine transport via proton symport, encoded by nox [Mfl653] or Mfl413 or Mfl658.
- H2O [extracellular space] <=> H2O [cytosol]. H2O transport via diffusion, no gene assigned.
- H+ [extracellular space] + L-Histidine [extracellular space] => H+ [cytosol] + L-Histidine [cytosol]. L-histidine transport in via proton symport, encoded by Mfl605 or (Mfl183 and Mfl184).
- H+ [extracellular space] + L-Isoleucine [extracellular space] => H+ [cytosol] + L-Isoleucine [cytosol]. L-isoleucine transport in via proton symport, encoded by Mfl605 or (Mfl183 and Mfl184).
- H+ [extracellular space] + Myo-Inositol [extracellular space] <=> H+ [cytosol] + Myo-Inositol [cytosol]. Myo-inositol transport, no gene assigned.
- H+ [extracellular space] + L-Lysine [cytosol] <=> H+ [cytosol] + L-Lysine [extracellular space]. L-lysine transport out via proton antiport, no gene assigned.
- L-Lactate [cytosol] <=> L-Lactate [extracellular space]. L-lactate export via diffusion, no gene assigned.
- L-Malate [extracellular space] <=> L-Malate [cytosol]. Malate exchange, diffusion, encoded by Mfl378.
- D-mannose [extracellular space] + Phosphoenolpyruvate [cytosol] => D-Mannose 6-phosphate [cytosol] + Pyruvate [cytosol]. D-mannose transport via PEP:Pyr PTS, encoded by ptsG_1 [Mfl214] and Mfl565.
- ATP [cytosol] + H2O [cytosol] + L-Methionine [extracellular space] <=> ADP [cytosol] + H+ [cytosol] + L-Methionine [cytosol] + Phosphate [cytosol]. L-methionine transport via ABC system, no gene assigned.
- H+ [extracellular space] + Nicotinamide [extracellular space] <=> H+ [cytosol] + Nicotinamide [cytosol]. Nicotinamide transport in via proton symport, encoded by nox [Mfl653] or Mfl413 or Mfl658.
- Oxygen [extracellular space] <=> O2 [cytosol]. O2 transport by diffusion, no gene assigned.
- Octadecanoate (n-C18:0) [cytosol] <=> Octadecanoate (n-C18:0) [extracellular space]. Octadecanoate (n-C18:0) transport, encoded by degV [Mfl590] and degV [Mfl591].
- H+ [extracellular space] + L-Phenylalanine [extracellular space] <=> H+ [cytosol] + L-Phenylalanine [cytosol]. L-phenylalanine transport in/out via proton symport, no gene assigned.
- ATP [cytosol] + H2O [cytosol] + Phosphonate [extracellular space] => ADP [cytosol] + H+ [cytosol] + Phosphate [cytosol] + Phosphonate [cytosol]. Phosphonate Transport abc, encoded by P29 [Mfl572] and Mfl571. Closed in the default model.
- H+ [extracellular space] + L-Proline [extracellular space] => H+ [cytosol] + L-Proline [cytosol]. L-proline transport in via proton symport, encoded by Mfl605 or (Mfl183 and Mfl184).
- Ornithine [cytosol] + Putrescine [extracellular space] <=> Ornithine [extracellular space] + Putrescine [cytosol]. putrescine/ornithine antiporter, encoded by Mfl664.
- ATP [cytosol] + H2O [cytosol] + Putrescine [extracellular space] => ADP [cytosol] + H+ [cytosol] + Phosphate [cytosol] + Putrescine [cytosol]. putrescine transport via ABC system (EC 3.6.3.31), encoded by Mfl509 and potB [Mfl510] and Mfl511.
- H+ [extracellular space] + Riboflavin [extracellular space] => H+ [cytosol] + Riboflavin [cytosol]. riboflavin transport in via proton symport, encoded by Mfl576.
- ATP [cytosol] + H2O [cytosol] + D-Ribose [extracellular space] => ADP [cytosol] + H+ [cytosol] + Phosphate [cytosol] + D-Ribose [cytosol]. D-ribose transport via ABC system (EC 3.6.3.17), encoded by (rbsC [Mfl666] and Mfl667) and Mfl669 and Mfl668.
- H+ [extracellular space] + L-Serine [extracellular space] => H+ [cytosol] + L-Serine [cytosol]. L-serine transport in via proton symport, encoded by Mfl605 or (Mfl183 and Mfl184).
- ATP [cytosol] + H2O [cytosol] + Spermidine [extracellular space] => ADP [cytosol] + H+ [cytosol] + Phosphate [cytosol] + Spermidine [cytosol]. spermidine transport via ABC system (EC 3.6.3.31), encoded by Mfl509 and potB [Mfl510] and Mfl511.
- Phosphoenolpyruvate [cytosol] + Sucrose [extracellular space] => Pyruvate [cytosol] + Sucrose 6-phosphate [cytosol]. sucrose transport via PEP:Pyr PTS, encoded by (Mfl516 and Mfl527) or (Mfl519 and Mfl565).
- ATP [cytosol] + H2O [cytosol] + Thiamin [extracellular space] => ADP [cytosol] + H+ [cytosol] + Phosphate [cytosol] + Thiamin [cytosol]. Thiamine transport via ABC system, encoded by Mfl035.
- Thymidine [cytosol] <=> Thymidine [extracellular space]. Thymidine transport via diffusion, no gene assigned.
- Phosphoenolpyruvate [cytosol] + Trehalose [extracellular space] => Pyruvate [cytosol] + alpha,alpha'-Trehalose 6-phosphate [cytosol]. trehalose transport via PEP:Pyr PTS (EC 2.7.1.69), encoded by Mfl500 and Mfl431 and Mfl426 and Mfl519 and Mfl565.
- H+ [extracellular space] + L-Tryptophan [extracellular space] => H+ [cytosol] + L-Tryptophan [cytosol]. L-tryptophan transport in via proton symport, encoded by Mfl605 or (Mfl183 and Mfl184).
- H+ [cytosol] + L-Tyrosine [cytosol] <=> H+ [extracellular space] + L-Tyrosine [extracellular space]. tyrosine peroxisomal transport via proton symport, encoded by Mfl605 or (Mfl183 and Mfl184).
- H+ [extracellular space] + Uracil [extracellular space] <=> H+ [cytosol] + Uracil [cytosol]. Uracil transport in via proton symport, encoded by nox [Mfl653] or Mfl413 or Mfl658.
- H+ [extracellular space] + L-Valine [extracellular space] => H+ [cytosol] + L-Valine [cytosol]. L-valine transport in via proton symport, encoded by Mfl605 or (Mfl183 and Mfl184).
- Xanthine [extracellular space] <=> Xanthine [cytosol]. xanthine reversible transport, encoded by Mfl413 or Mfl658.
- Acetaldehyde [extracellular space] <=> Acetaldehyde [cytosol]. Acetaldehyde transport, no gene assigned.
- Guanosine [extracellular space] <=> Guanosine [cytosol]. Guanosine transport, no gene assigned.
- Lipoate [extracellular space] <=> Lipoate [cytosol]. Lipoate transport, no gene assigned.
- 1-Pyrroline-5-carboxylate [cytosol] <=> 1-pyrroline-5-carboxylate [extracellular space]. 1-pyrroline-5-carboxylate transport, no gene assigned.

Subsystem: Transport